Galactose metabolism in an organism or community that the file does not name
Subsystem of SRR9205836.asm1 (Gibbons-Lab/2021_microbiome_course_data), a genome-scale metabolic model of an organism or community that the file does not name. It holds 5 reactions and 4 genes.
The model file names no subsystems; reactions are grouped by the subsystem or pathway that their identifiers have in BiGG, VMH, KEGG or MetaCyc, so a group may be only a fragment of its pathway.

- D-Galactose 6-phosphate <-> D-Tagatose 6-phosphate in the cytosol. Galactose-6-phosphate isomerase, encoded by k141_27_88.
- CTP + D-Tagatose 6-phosphate -> CDP + H+ + D-Tagatose 1,6-biphosphate in the cytosol. CT6PT, encoded by k141_60_282.
- D-Tagatose 6-phosphate + UTP -> H+ + D-Tagatose 1,6-biphosphate + UDP in the cytosol. UT6PT, encoded by k141_60_282.
- Beta D-Galactose -> D-Galactose in the cytosol. Aldose 1-epimerase (galactose) (EC 5.1.3.3), encoded by k141_33_52.
- H2O + Raffinose -> D-Galactose + Sucrose in the cytosol. Raffinose galactohydrolase (EC 3.2.1.22), encoded by k141_44_345.